# De Novo Triacylglycerol Biosynthesis TG(20:5(5Z,8Z,11Z,14Z,17Z)/24:1(15Z)/22:5(7Z,10Z,13Z,16Z,19Z)) (SMP0026051, PW026926)

Organism: Homo sapiens
Category: Metabolic

## Description
A triglyceride (TG, triacylglycerol, TAG, or triacylglyceride) is an ester derived from glycerol and three fatty acids. Triglycerides are the main constituents of body fat in humans and other animals, as well as vegetable fat. They are also present in the blood to enable the bidirectional transference of adipose fat and blood glucose from the liver, and are a major component of human skin oils. (Wikipedia) De novo biosynthesis of triglycerides is also known as the phosphatidic acid pathway, and it is mainly associated with the liver and adipose tissue. All membrane-localized enzymes are coloured dark green in the image. First, dihydroxyacetone phosphate (or glycerone phosphate) from glycolysis is used by the cytosolic enzyme glycerol-3-phosphate dehydrogenase [NAD(+)] to synthesize sn-glycerol 3-phosphate. Second, the mitochondrial outer membrane enzyme glycerol-3-phosphate acyltransferase esterifies an acyl-group to the sn-1 position of sn-glycerol 3-phosphate to form 1-acyl-sn-glycerol 3-phosphate (lysophosphatidic acid or LPA). The next three steps are localized to the endoplasmic reticulum membrane. The enzyme 1-acyl-sn-glycerol-3-phosphate acyltransferase converts LPA into phosphatidic acid (1,2-diacyl-sn-glycerol 3-phosphate) by esterifying an acyl-group to the sn-2 position of the glycerol backbone. Next, magnesium-dependent phosphatidate phosphatase catalyzes the conversion of phosphatidic acid into diacylglycerol. Last, the enzyme diacylglycerol O-acyltransferase synthesizes triacylglycerol from diacylglycerol and a fatty acyl-CoA.

## Proteins
Glycerol-3-phosphate acyltransferase 1, mitochondrial (GPAM, Q9HCL2); Glycerol-3-phosphate dehydrogenase [NAD(+)], cytoplasmic (GPD1, P21695); 1-acyl-sn-glycerol-3-phosphate acyltransferase alpha (AGPAT1, Q99943); Diacylglycerol O-acyltransferase 1 (DGAT1, O75907); Phosphatidate phosphatase LPIN1 (LPIN1, Q14693)

## Metabolites
Clupanodonoyl-CoA; Coenzyme A; DG(20:5(5Z,8Z,11Z,14Z,17Z)/24:1(15Z)/0:0); Dihydroxyacetone phosphate; Eicosapentaenoyl-CoA; Glycerol 3-phosphate; Hydrogen Ion; LPA(20:5(5Z,8Z,11Z,14Z,17Z)/0:0); NAD; NADH; Nervonoyl-CoA; PA(20:5(5Z,8Z,11Z,14Z,17Z)/24:1(15Z)); Phosphate; TG(20:5(5Z,8Z,11Z,14Z,17Z)/24:1(15Z)/22:5(7Z,10Z,13Z,16Z,19Z)); Water

## Steps
1. NADH + Dihydroxyacetone phosphate + Hydrogen Ion => NAD + Glycerol 3-phosphate; enzyme: Glycerol-3-phosphate dehydrogenase [NAD(+)], cytoplasmic (GPD1)
2. Eicosapentaenoyl-CoA + Glycerol 3-phosphate => Coenzyme A + LPA(20:5(5Z,8Z,11Z,14Z,17Z)/0:0); enzyme: Glycerol-3-phosphate acyltransferase 1, mitochondrial (GPAM)
3. Nervonoyl-CoA + LPA(20:5(5Z,8Z,11Z,14Z,17Z)/0:0) => Coenzyme A + PA(20:5(5Z,8Z,11Z,14Z,17Z)/24:1(15Z)); enzyme: 1-acyl-sn-glycerol-3-phosphate acyltransferase alpha (AGPAT1)
4. Water + PA(20:5(5Z,8Z,11Z,14Z,17Z)/24:1(15Z)) => DG(20:5(5Z,8Z,11Z,14Z,17Z)/24:1(15Z)/0:0) + Phosphate; enzyme: Phosphatidate phosphatase LPIN1 (LPIN1)
5. Clupanodonoyl-CoA + DG(20:5(5Z,8Z,11Z,14Z,17Z)/24:1(15Z)/0:0) => Coenzyme A + TG(20:5(5Z,8Z,11Z,14Z,17Z)/24:1(15Z)/22:5(7Z,10Z,13Z,16Z,19Z)); enzyme: Diacylglycerol O-acyltransferase 1 (DGAT1)

## Linked pathways
Glycolysis via Dihydroxyacetone phosphate

## References
PMID 18238778, PMID 21873652, PMID 16214399, PMID 8944226, PMID 24549054, PMID 7772607, PMID 14702039, PMID 17974005